iCR744 (SophiaSantos/DesignOptimizationMicrobialCommunities): Amino acids and related molecules
Organism: an organism or community that the file does not name
5 reactions.
The model file names no subsystems; reactions are grouped by the subsystem or pathway that their identifiers have in BiGG, VMH, KEGG or MetaCyc, so a group may be only a fragment of its pathway.

reaction | equation | compartment | EC | gene rule | PMID
Formylmethionine deformylase | fmet + h2o -> for + met-L | cytosol | 3.5.1.31 | - | -
Tryptophanase  L cysteine | cys-L + h2o -> h + pyr + h2s + nh4 | cytosol | 4.4.1.1, 4.4.1.28, 4.4.1.8 | - | -
Methylmalonate semialdehyde dehydrogenase  acylating | coa + nad + mmalsa-S -> ppcoa + nadh + co2 | cytosol | - | - | -
D alanyl aminopeptidase | alaala + h2o -> 2 ala-D | extra Cellular | 3.4.13.22 | - | -
Gamma glutamyltransferase | gthrd + h2o -> glu-L + cgly | extra Cellular | 3.4.19, 3.4.19.13 | - | -